Primary amine metabolism in Escherichia coli MP021017 11
Subsystem of AGORA2 Escherichia coli MP021017 11, a genome-scale metabolic model of Escherichia coli MP021017 11, version 2.01. It holds 3 reactions and 4 genes.

1. Octopamine hydro-lyase (deaminating)
   p-Hydroxyphenylethanolamine <=> (4-hydroxyphenyl)acetaldehyde + Ammonium  (cytosol)
   Genes: WP_001338959.1 or ECMP02101711_RS11350

2. NADH:trimethylamine-N-oxide oxidoreductase, irreversible
   Flavin adenine dinucleotide oxidized + Water + trimethylamine => Flavin adenine dinucleotide reduced + proton + Trimethylamine N-oxide  (cytosol)
   Genes: ECMP02101711_RS13205 or ECMP02101711_RS17680

3. NADH:trimethylamine-N-oxide oxidorductase, irreversible
   2 proton + Nicotinamide adenine dinucleotide - reduced + Trimethylamine N-oxide => Water + Nicotinamide adenine dinucleotide + trimethylamine  (cytosol)
   Genes: ECMP02101711_RS13205 or ECMP02101711_RS17680

Genes: ECMP02101711_RS13205, ECMP02101711_RS17680, WP_001338959.1, ECMP02101711_RS11350